Path2Models BMID000000141031: Arachidonic acid metabolism
Organism: Bacillus thuringiensis serovar chinensis CT-43
2 reactions and 1 gene.
The model assigns no subsystems; reactions are grouped by the KEGG pathway of their KEGG reaction, so a group may be only a fragment of its pathway. Arrows are two-way because the pipeline did not curate directions.

1. Glutathione: 15-HPETE oxidoreductase (MNXR17089_i), EC 1.11.1.9
   15(S)-HPETE(1-) + 2 glutathione <=> glutathione disulfide(2-) + H2O + 15(S)-HETE(1-)  (intracellular)
   Genes: CT43_CH2063

2. Glutathione: 5-HPETE oxidoreductase (MNXR60350_i), EC 1.11.1.9
   2 glutathione + 5(S)-HPTE <=> glutathione disulfide(2-) + H2O + 5-hydroxy-6E,8Z,11Z,14Z-icosatetraenoate  (intracellular)
   Genes: CT43_CH2063